One subsystem of Metapenta model (FLAGlab/MetaPeNTACore), a genome-scale metabolic model of an organism or community that the file does not name: 11 reactions.
The model file names no subsystems; reactions are grouped by the subsystem or pathway that their identifiers have in BiGG, VMH, KEGG or MetaCyc, so a group may be only a fragment of its pathway.

1. 4-hydroxy-2-oxoglutarate glyoxylate-lyase (pyruvate-forming)
   4-Hydroxy-2-oxoglutarate; <-> Pyruvate; + Glyoxylate;

2. glycolate:NADP+ oxidoreductase
   Glycolate; + NADP+; <-> Glyoxylate; + NADPH; + H+;

3. glycolate:oxygen 2-oxidoreductase
   Glycolate; + Oxygen; <-> Glyoxylate; + Hydrogen peroxide;

4. hydrogen-peroxide:hydrogen-peroxide oxidoreductase
   2 Hydrogen peroxide; <-> Oxygen; + 2 H2O;

5. 10-formyltetrahydrofolate amidohydrolase
   10-Formyltetrahydrofolate; + H2O; <-> Formate; + Tetrahydrofolate;

6. formate:NAD+ oxidoreductase
   Formate; + NAD+; <-> H+; + CO2; + NADH;

7. glycolate:NAD+ oxidoreductase
   Glycolate; + NAD+; <-> Glyoxylate; + NADH; + H+;

8. N-formyl-L-methionylaminoacyl-tRNA amidohydrolase
   N-Formyl-L-methionylaminoacyl-tRNA + H2O; <-> Formate; + L-Methionylaminoacyl-tRNA

9. 2-phosphoglycolate phosphohydrolase
   2-Phosphoglycolate; + H2O; <-> Glycolate; + Orthophosphate;

10. D-ribulose 1,5-bisphosphate oxygenase
   D-Ribulose 1,5-bisphosphate + Oxygen; <-> 3-Phospho-D-glycerate; + 2-Phosphoglycolate;

11. oxalate:CoA ligase (AMP-forming)
   ATP; + Oxalate; + CoA; <-> AMP; + Diphosphate; + Oxalyl-CoA

Subsystem: Glyoxylate and dicarboxylate metabolism